Purine metabolism in an organism or community that the file does not name
Subsystem of bigg_universe (cdanielmachado/carveme), a genome-scale metabolic model of an organism or community that the file does not name. It holds 99 reactions.
The model file names no subsystems; reactions are grouped by the subsystem or pathway that their identifiers have in BiGG, VMH, KEGG or MetaCyc, so a group may be only a fragment of its pathway.

1. ATP:adenylylsulfate 3'-phosphotransferase, chloroplast (AASPh), EC 2.7.1.25
   Adenosine 5'-phosphosulfate + ATP <-> ADP + H+ + 3'-Phosphoadenylyl sulfate  (chloroplast)
   Rhea 24152, 24153; KEGG R00509; MetaNetX MNXR95159

2. ATP:adenylylsulfate 3'-phosphotransferase, mitochondria (AASPm), EC 2.7.1.25
   Adenosine 5'-phosphosulfate + ATP <-> ADP + H+ + 3'-Phosphoadenylyl sulfate  (mitochondria)
   Rhea 24152, 24153; KEGG R00509; MetaNetX MNXR95159

3. ADP:ATP adenylyltransferase (ADATT), EC 2.7.7.53
   ADP + ATP + H+ <-> P1,P4-Bis(5'-adenosyl) tetraphosphate + Phosphate  (nucleus)
   Rhea 16577, 16578; KEGG R00126; MetaNetX MNXR95435

4. APS:ATP adenylyltransferase (APATT), EC 2.7.7.53
   Adenosine 5'-phosphosulfate + ATP <-> P1,P4-Bis(5'-adenosyl) tetraphosphate + Sulfate  (nucleus)
   KEGG R01618; MetaNetX MNXR95863

5. Bis(5'-nucleosyl)-tetraphosphatase (symmetrical) (BTPS), EC 3.6.1.41
   P1,P4-Bis(5'-adenosyl) tetraphosphate + H2O <-> 2 ADP + 2 H+  (nucleus)
   Rhea 24252, 24253; KEGG R00125; MetaNetX MNXR95856

6. Adenylate cyclase, nucleus (ADECn), EC 4.6.1.1
   ATP <-> CAMP + Diphosphate  (nucleus)
   Rhea 15389, 15390; KEGG R00089; MetaNetX MNXR95444

7. Adenosine 3',5'-phosphate 5'-nucleotidohydrolase, nucleus (APNn), EC 3.1.4.17, 3.1.4.53
   CAMP + H2O <-> AMP + H+  (nucleus)
   Rhea 25277, 25278; KEGG R00191; MetaNetX MNXR95886

8. Adenylate kinase  mitochondrial (ADK1m), EC 2.7.4.3
   AMP + ATP <-> 2 ADP  (mitochondria)
   Rhea 12973, 12974; KEGG R00127; MetaNetX MNXR95450

9. Adenosine kinase (ADNK1er)
   Adenosine + ATP <-> ADP + AMP + H+  (endoplasmic reticulum)

10. Adenosine kinase (ADNK1g)
   Adenosine + ATP <-> ADP + AMP + H+  (peroxisome/glyoxysome)

11. Adenosine kinase, mitochondria (ADNK1m), EC 2.7.1.20, 2.7.1.74
   Adenosine + ATP <-> ADP + AMP + H+  (mitochondria)
   Rhea 20824, 20825; KEGG R00185; MetaNetX MNXR95456

12. Adenine phosphoribosyltransferase (ADPT2), EC 2.4.2.7
   5-Amino-1-(5-Phospho-D-ribosyl)imidazole-4-carboxamide + Diphosphate <-> C04051 + 5-Phospho-alpha-D-ribose 1-diphosphate  (cytosol)
   Rhea 31135, 31136; KEGG R04378; MetaNetX MNXR95483

13. 1-(5'-Phosphoribosyl)-5-amino-4-imidazolecarboxamide:pyrophosphate phosphoribosyltransferase (ADPT2_1)
   5-Amino-1-(5-Phospho-D-ribosyl)imidazole-4-carboxamide + Diphosphate <-> 5 Amino 4 imidazolecarboxyamide C4H6N4O + 5-Phospho-alpha-D-ribose 1-diphosphate  (cytosol)

14. GMP:diphosphate 5-phospho-alpha-D-ribosyltransferase (GPAR), EC 2.4.2.22, 2.4.2.7, 2.4.2.8
   Guanine + H+ + 5-Phospho-alpha-D-ribose 1-diphosphate <-> GMP + Diphosphate  (cytosol)
   Rhea 25424, 25425; KEGG R01229; MetaNetX MNXR100409

15. Guanosine 3',5'-cyclic phosphate 5'-nucleotidohydrolase (GCPN), EC 3.1.4.17, 3.1.4.35
   3',5'-Cyclic GMP + H2O <-> GMP  (cytosol)
   Rhea 16957, 16958; KEGG R01234; MetaNetX MNXR100078

16. GMP-5'-nucleotidase (GMP5N), EC 3.1.3.5
   GMP + H2O <-> Guanosine + H+ + Phosphate  (cytosol)
   Rhea 27714, 27715; KEGG R01227; MetaNetX MNXR100381

17. Ribosylpyrimidine nucleosidase (GNNUC), EC 3.2.2.1, 3.2.2.8
   Guanosine + H2O <-> Guanine + D-Ribose  (cytosol)
   Rhea 30771, 30772; KEGG R01677; MetaNetX MNXR100392

18. Guanine deaminase (GUAD_1), EC 3.5.4.3
   Guanine + H2O + 2 H+ <-> Ammonium + Xanthine  (cytosol)
   Rhea 14665, 14666; KEGG R01676; MetaNetX MNXR100464

19. XAH
   H2O + Xanthine <-> 4-ureido-5-imidazole carboxylate  (cytosol)

20. UI45AH
   H2O + H+ + 4-ureido-5-imidazole carboxylate <-> 4-amino-5-imidazole carboxylate + CO2 + Ammonium  (cytosol)

21. UI45DC
   4-amino-5-imidazole carboxylate <-> 4-aminoimidazole + CO2  (cytosol)

22. AI4AH
   4-aminoimidazole + H2O + H+ <-> 4-imidazolone + Ammonium  (cytosol)

23. IM4A
   H2O + 4-imidazolone <-> Formimino-glycine  (cytosol)

24. FTHFGFT
   Formimino-glycine + 5,6,7,8-Tetrahydrofolate <-> 5-Formiminotetrahydrofolate + Glycine  (cytosol)

25. GLYR
   Glycine + H+ + Phosphate + Selenoprotein + Reduced thioredoxin <-> Acetyl phosphate + H2O + Ammonium + Oxidized thioredoxin  (cytosol)

26. THIELEC
   Oxidized electron acceptor + Reduced thioredoxin <-> Reduced electron acceptor + 2 H+ + Oxidized thioredoxin  (cytosol)

27. THIH
   Reduced thioredoxin <-> 2 H+ + Oxidized thioredoxin  (cytosol)

28. Adenylosuccinate synthase, chloroplast (ADSSh), EC 6.3.4.4
   L-Aspartate + GTP + IMP <-> N6-(1,2-Dicarboxyethyl)-AMP + GDP + 3 H+ + Phosphate  (chloroplast)
   Rhea 15753, 15754; KEGG R01135; MetaNetX MNXR95495

29. DGTP:pyruvate 2-O-phosphotransferase, cytosol (AGPOP), EC 2.7.1.40
   DGDP + H+ + Phosphoenolpyruvate <-> DGTP + Pyruvate  (cytosol)
   Rhea 30791, 30792; KEGG R01858; MetaNetX MNXR95613

30. RNTR2_2
   Reduced FMN + GTP <-> DGTP + FMN C17H19N4O9P + H2O  (cytosol)

31. ANTDR
   ATP + Reduced FMN <-> DATP + FMN C17H19N4O9P + H2O  (cytosol)

32. DATP:pyruvate O2-phosphotransferase Purine metabolism EC:2.7.1.40 (r0280)
   DADP + H+ + Phosphoenolpyruvate <-> DATP + Pyruvate  (cytosol)
   Rhea 30727, 30728; KEGG R01138; MetaNetX MNXR97145

33. DGTP:pyruvate 2-O-phosphotransferase, mitochondria (AGPOPm), EC 2.7.1.40
   DGDP + 2 H+ + Phosphoenolpyruvate <-> DGTP + Pyruvate  (mitochondria)
   Rhea 30791, 30792; KEGG R01858; MetaNetX MNXR95613

34. ATP:dGDP phosphotransferase, mitochondria (ATDGDm), EC 2.7.4.6
   ATP + DGDP + H+ <-> ADP + DGTP  (mitochondria)
   Rhea 27690, 27691; KEGG R01857; MetaNetX MNXR96118

35. DATP:pyruvate 2-O-phosphotransferase (DAPOP), EC 2.7.1.40
   DADP + H+ + Phosphoenolpyruvate <-> DATP + Pyruvate  (mitochondria)
   Rhea 30727, 30728; KEGG R01138; MetaNetX MNXR97145

36. GTP:pyruvate 2-O-phosphotransferase, mitochondria (GTPOPm), EC 2.7.1.40
   GDP + 2 H+ + Phosphoenolpyruvate <-> GTP + Pyruvate  (mitochondria)
   Rhea 30295, 30296; KEGG R00430; MetaNetX MNXR100460

37. AICART2, EC 6.3.4.23
   5-Amino-1-(5-Phospho-D-ribosyl)imidazole-4-carboxamide + ATP + Formate <-> ADP + 5-Formamido-1-(5-phospho-D-ribosyl)imidazole-4-carboxamide + Phosphate  (cytosol)
   Rhea 24836, 24837; KEGG R06975; MetaNetX MNXR95640

38. Allantoin transport in via proton symport (ALLTNt2r)
   Allantoin [extracellular space] + H+ [extracellular space] <-> Allantoin [cytosol] + H+ [cytosol]
   MetaNetX MNXR95770

39. Adenosine monophosphate deaminase (AMPDg)
   AMP + H2O <-> IMP + Ammonia  (peroxisome/glyoxysome)

40. Hypoxanthine phosphoribosyltransferase (Hypoxanthine) (HXPRTg)
   Hypoxanthine + 5-Phospho-alpha-D-ribose 1-diphosphate <-> IMP + Diphosphate  (peroxisome/glyoxysome)

41. IMP dehydrogenase, glycosome (IMPDg)
   H2O + IMP + NAD+ <-> H+ + NADH + Xanthosine 5'-phosphate  (peroxisome/glyoxysome)

42. AP3S
   ADP + ATP + 4 H+ <-> P1,P3-Bis(5-adenosyl) triphosphate + Diphosphate  (cytosol)

43. TPHAP
   H2O + P1,P3-Bis(5-adenosyl) triphosphate <-> ADP + AMP + 5 H+  (cytosol)

44. ATAH_1
   Allantoate + H2O + H+ <-> (-)-Ureidoglycolate + Urea  (cytosol)

45. ATP:AMP phosphotransferase, chloroplast (ATAMh), EC 2.7.4.3
   AMP + ATP <-> 2 ADP  (chloroplast)
   Rhea 12973, 12974; KEGG R00127; MetaNetX MNXR95450

46. ATP:dAMP phosphotransferase, chloroplast (ATDAMh), EC 2.7.4.11, 2.7.4.13, 2.7.4.3
   ATP + DAMP <-> ADP + DADP  (chloroplast)
   Rhea 23100, 23101; KEGG R01547; MetaNetX MNXR96117

47. ATP:dAMP phosphotransferase, mitochondria (ATDAMm), EC 2.7.4.11, 2.7.4.13, 2.7.4.3
   ATP + DAMP <-> ADP + DADP  (mitochondria)
   Rhea 23100, 23101; KEGG R01547; MetaNetX MNXR96117

48. ATP:GDP phosphotransferase, mitochondria (ATGDm), EC 2.7.4.6
   ATP + GDP + H+ <-> ADP + GTP  (mitochondria)
   Rhea 27686, 27687; KEGG R00330; MetaNetX MNXR96119

49. ATPB
   ATP <-> ADP + Phosphate  (cytosol)

50. ATP phosphohydrolase, mitochondria (ATPPHm), EC 3.6.1.15, 3.6.1.3, 3.6.1.5, 3.6.1.8, 3.6.3.1, 3.6.3.10, 3.6.3.11, 3.6.3.12, 3.6.3.14, 3.6.3.15, 3.6.3.16, 3.6.3.17, 3.6.3.18, 3.6.3.19, 3.6.3.2, 3.6.3.20, 3.6.3.21, 3.6.3.22, 3.6.3.23, 3.6.3.24, 3.6.3.25, 3.6.3.26, 3.6.3.27, 3.6.3.28, 3.6.3.29, 3.6.3.3, 3.6.3.30, 3.6.3.31, 3.6.3.32, 3.6.3.33, 3.6.3.34, 3.6.3.35, 3.6.3.36, 3.6.3.37, 3.6.3.38, 3.6.3.39, 3.6.3.4, 3.6.3.40, 3.6.3.41, 3.6.3.42, 3.6.3.43, 3.6.3.44, 3.6.3.46, 3.6.3.47, 3.6.3.48, 3.6.3.49, 3.6.3.5, 3.6.3.50, 3.6.3.51, 3.6.3.52, 3.6.3.53, 3.6.3.54, 3.6.3.6, 3.6.3.7, 3.6.3.8, 3.6.3.9, 3.6.4.1, 3.6.4.10, 3.6.4.11, 3.6.4.12, 3.6.4.13, 3.6.4.2, 3.6.4.3, 3.6.4.4, 3.6.4.5, 3.6.4.6, 3.6.4.7, 3.6.4.8, 3.6.4.9
   ATP + H2O <-> ADP + H+ + Phosphate  (mitochondria)
   Rhea 13065, 13066; KEGG R00086; MetaNetX MNXR96131

51. Bis(5'-adenosyl)-triphosphatase (BTP), EC 3.6.1.29
   P1,P3-Bis(5'-adenosyl) triphosphate + H2O <-> ADP + AMP + 2 H+  (nucleus)
   Rhea 13893, 13894; KEGG R00187; MetaNetX MNXR96340

52. Deoxyadenosine kinase (DADNK), EC 2.7.1.145, 2.7.1.74, 2.7.1.76
   ATP + Deoxyadenosine <-> ADP + DAMP + H+  (cytosol)
   Rhea 23452, 23453; KEGG R02089; MetaNetX MNXR97079

53. Deoxyguanylate kinase (dGMP:ATP) (DGK1er)
   ATP + DGMP <-> ADP + DGDP  (endoplasmic reticulum)

54. Deoxyguanosine kinase (DGNSK), EC 2.7.1.113, 2.7.1.145, 2.7.1.74
   ATP + Deoxyguanosine <-> ADP + DGMP + H+  (cytosol)
   Rhea 19201, 19202; KEGG R01967; MetaNetX MNXR97323

55. Adenylate kinase (DYTK2)
   DTMP + Ttp <-> DTDP + Tdp  (cytosol)
   MetaNetX MNXR97835

56. Adenylate kinase (TPK1)
   Trimetaphosphate P3O9 + Ttp <-> 2 Tdp  (cytosol)
   MetaNetX MNXR104919

57. GDPDPKE
   ATP + GTP + 6 H+ <-> AMP + PppGpp  (cytosol)

58. GDTPR
   H2O + PppGpp <-> 8 H+ + Phosphate + Guanosine 3',5'-bis(diphosphate)  (cytosol)

59. Guanosine 3'-diphosphate 5'-triphosphate 5'-phosphohydrolase (GDTP), EC 3.6.1.11, 3.6.1.40
   Guanosine 3'-diphosphate 5'-triphosphate + H2O <-> 2 H+ + Phosphate + Guanosine 3',5'-bis(diphosphate)  (cytosol)
   Rhea 13073, 13074; KEGG R03409; MetaNetX MNXR100099

60. PPGPPDPE
   H2O + PppGpp <-> GTP + 7 H+ + Diphosphate  (cytosol)

61. Guanylate kinase (GMP:ATP) (GK1er)
   ATP + GMP <-> ADP + GDP  (endoplasmic reticulum)

62. Guanylate cyclase (GUAC), EC 4.6.1.1, 4.6.1.2
   GTP <-> 3',5'-Cyclic GMP + H+ + Diphosphate  (cytosol)
   Rhea 13665, 13666; KEGG R00434; MetaNetX MNXR100463

63. Guanylate cyclase, nucleus (GUACn), EC 4.6.1.1, 4.6.1.2
   GTP <-> 3',5'-Cyclic GMP + H+ + Diphosphate  (nucleus)
   Rhea 13665, 13666; KEGG R00434; MetaNetX MNXR100463

64. IMP dehydrogenase, mitochondria (IMPDm), EC 1.1.1.205
   H2O + IMP + NAD+ <-> H+ + NADH + Xanthosine 5'-phosphate  (mitochondria)
   Rhea 11708, 11709; KEGG R01130; MetaNetX MNXR100830

65. GMP synthase (glutamine-hydrolysing), mitochondria (GMPS_glu_m), EC 6.3.5.2
   ATP + L-Glutamine + H2O + Xanthosine 5'-phosphate <-> AMP + L-Glutamate + GMP + 4 H+ + Diphosphate  (mitochondria)
   Rhea 11680, 11681; KEGG R01231; MetaNetX MNXR100384

66. GMP synthase, mitochondria (GMPSm), EC 6.3.5.2
   ATP + Ammonium + Xanthosine 5'-phosphate <-> AMP + GMP + 4 H+ + Diphosphate  (mitochondria)
   Rhea 18301, 18302; KEGG R01230; MetaNetX MNXR100383

67. Nucleoside-diphophate kinase (ATP:IDP) (NDPK10_1)
   ATP + DIDP; 2'-deoxyinosine-5'-diphosphate(3-) + H+ <-> ADP + DITP(4-)  (cytosol)

68. Nucleoside-diphosphate kinase (ATP:GDP), nuclear (NDPK1n), EC 2.7.4.6
   ATP + GDP <-> ADP + GTP  (nucleus)
   Rhea 27686, 27687; KEGG R00330; MetaNetX MNXR96119

69. Nucleoside-diphosphate kinase (ATP:UDP), nuclear (NDPK2n), EC 2.7.4.6
   ATP + UDP <-> ADP + UTP  (nucleus)
   Rhea 25098, 25099; KEGG R00156; MetaNetX MNXR101935

70. Nucleoside-diphosphate kinase (ATP:CDP),nuclear (NDPK3n), EC 2.7.4.6
   ATP + CDP <-> ADP + CTP  (nucleus)
   Rhea 25237, 25238; KEGG R00570; MetaNetX MNXR101936

71. Nucleoside-diphosphate kinase (ATP:dTDP), nuclear (NDPK4n), EC 2.7.4.6
   ATP + DTDP <-> ADP + DTTP  (nucleus)
   Rhea 27682, 27683; KEGG R02093; MetaNetX MNXR101937

72. Nucleoside diphosphate kinase  ATPIDP (NDPK9), EC 2.7.4.6
   ATP + IDP <-> ADP + ITP  (cytosol)
   Rhea 30347, 30348; KEGG R00722; MetaNetX MNXR101941

73. Nucleoside-diphosphate kinase (ATP:IDP), nuclear (NDPK9n), EC 2.7.4.6
   ATP + IDP <-> ADP + ITP  (nucleus)
   Rhea 30347, 30348; KEGG R00722; MetaNetX MNXR101941

74. Nucleoside-diphophate kinase (ATP:IDP) (NDPKn10)
   ATP + DIDP; 2'-deoxyinosine-5'-diphosphate(3-) + H+ <-> ADP + DITP(4-)  (nucleus)

75. 3'-Phosphoadenylylsulfate:protein-tyrosine O-sulfotransferase (PAPSTYRST)
   3'-Phosphoadenylyl sulfate + L-Tyrosine <-> Adenosine 3',5'-bisphosphate + Protein L-tyrosine sulfate  (cytosol)
   MetaNetX MNXR102379

76. Polyphosphate phosphohydrolase (PPPPH)
   Guanosine 3,5-bis(diphosphate) + H+ + Phosphate <-> Guanosine 3'-diphosphate 5'-triphosphate + H2O  (cytosol)
   MetaNetX MNXR103137

77. Phosphoribosylamine---glycine ligase, chloroplast (PPRGLh), EC 6.3.4.13
   ATP + Glycine + 5-Phospho-beta-D-ribosylamine <-> ADP + N1-(5-Phospho-D-ribosyl)glycinamide + H+ + Phosphate  (chloroplast)
   KEGG R04144; MetaNetX MNXR103139

78. Phosphoribosylaminoimidazole carboxylase, cytosol (PRAIC), EC 4.1.1.21
   5-amino-1-(5-phospho-D-ribosyl)imidazole + CO2 <-> 5-amino-1-(5-phospho-D-ribosyl)imidazole-4-carboxylate + 2 H+  (cytosol)
   Rhea 10792, 10793; MetaNetX MNXR95646

79. Phosphoribosylformylglycinamidine synthase, chloroplast (PRFGSh), EC 6.3.5.3
   ATP + N2-Formyl-N1-(5-phospho-D-ribosyl)glycinamide + L-Glutamine + H2O <-> ADP + 2-(Formamido)-N1-(5-phospho-D-ribosyl)acetamidine + L-Glutamate + H+ + Phosphate  (chloroplast)
   Rhea 17129, 17130; MetaNetX MNXR138721

80. Phosphoribosylformylglycinamidine cyclo-ligase, chloroplast (PRFGCLh), EC 6.3.3.1
   ATP + 2-(Formamido)-N1-(5-phospho-D-ribosyl)acetamidine <-> ADP + 5-amino-1-(5-phospho-D-ribosyl)imidazole + H+ + Phosphate  (chloroplast)
   Rhea 23032, 23033; MetaNetX MNXR138720

81. Phosphoribosylaminoimidazole carboxylase, chloroplast (PRAICh), EC 4.1.1.21
   5-amino-1-(5-phospho-D-ribosyl)imidazole + CO2 <-> 5-amino-1-(5-phospho-D-ribosyl)imidazole-4-carboxylate + H+  (chloroplast)
   Rhea 10792, 10793; MetaNetX MNXR95646

82. Phosphoribosylaminoimidazolesuccinocarboxamide synthase, chloroplast (PRAISh), EC 6.3.2.6
   5-amino-1-(5-phospho-D-ribosyl)imidazole-4-carboxylate + L-Aspartate + ATP <-> (S)-2-[5-Amino-1-(5-phospho-D-ribosyl)imidazole-4-carboxamido]succinate + ADP + H+ + Phosphate  (chloroplast)
   Rhea 22628, 22629; KEGG R04591; MetaNetX MNXR108987

83. Phosphoribosylpyrophosphate synthetase (PRPPSig)
   ATP + Alpha-D-Ribose 5-phosphate <-> AMP + H+ + 5-Phospho-alpha-D-ribose 1-diphosphate  (peroxisome/glyoxysome)

84. R1PI
   2-Deoxy-D-ribose 1-phosphate + 2 H+ <-> 2-deoxy-alpha-D-ribose 1-phosphate  (cytosol)

85. Ribonucleoside-diphosphate reductase, nuclear (tryparedoxin) (RNDR1_n), EC 1.17.4.1
   ADP + Reduced tryparedoxin XH2 <-> DADP + H2O + Oxidized tryparedoxin X  (nucleus)

86. Nucleoside-diphosphate kinase (ATP:dADP), nuclear (NDPK8n), EC 2.7.4.6
   ATP + DADP <-> ADP + DATP  (nucleus)
   Rhea 27674, 27675; KEGG R01137; MetaNetX MNXR101940

87. Ribonucleoside-diphosphate reductase (GDP), nuclear (tryparedoxin) (RNDR2_n), EC 1.17.4.1
   GDP + Reduced tryparedoxin XH2 <-> DGDP + H2O + Oxidized tryparedoxin X  (nucleus)

88. Nucleoside-diphosphate kinase (ATP:dGDP), nuclear (NDPK5n), EC 2.7.4.6
   ATP + DGDP <-> ADP + DGTP  (nucleus)
   Rhea 27690, 27691; KEGG R01857; MetaNetX MNXR96118

89. Ribonucleoside-diphosphate reductase (CDP), nuclear (tryparedoxin) (RNDR3_n), EC 1.17.4.1
   CDP + Reduced tryparedoxin XH2 <-> DCDP + H2O + Oxidized tryparedoxin X  (nucleus)

90. Nucleoside-diphosphate kinase (ATP:dCDP), nuclear (NDPK7n), EC 2.7.4.6
   ATP + DCDP <-> ADP + DCTP  (nucleus)
   Rhea 27678, 27679; KEGG R02326; MetaNetX MNXR101939

91. Ribonucleoside-diphosphate reductase (UDP), nuclear (tryparedoxin) (RNDR4_n), EC 1.17.4.1
   Reduced tryparedoxin XH2 + UDP <-> DUDP + H2O + Oxidized tryparedoxin X  (nucleus)

92. Nucleoside-diphosphate kinase (ATP:dUDP), nuclear (NDPK6n), EC 2.7.4.6
   ATP + DUDP <-> ADP + DUTP  (nucleus)
   Rhea 28582, 28583; KEGG R02331; MetaNetX MNXR101938

93. Urate oxidase (URO), EC 1.7.3.3
   H2O + O2 + Urate <-> 5-Hydroxyisourate + Hydrogen peroxide + H+  (mitochondria)
   Rhea 21368, 21369; KEGG R02106; MetaNetX MNXR105144

94. Hydroxyisourate hydrolase (HIUH), EC 3.5.2.17
   5-Hydroxyisourate + H2O <-> 5-Hydroxy-2-oxo-4-ureido-2,5-dihydro-1H-imidazole-5-carboxylate  (mitochondria)
   Rhea 23736, 23737; KEGG R06601; MetaNetX MNXR100652

95. Allantoin synthetase (ATS)
   5-Hydroxy-2-oxo-4-ureido-2,5-dihydro-1H-imidazole-5-carboxylate <-> Allantoin + CO2 + H+  (mitochondria)
   MetaNetX MNXR96142

96. (S)(+)-allantoin amidohydrolase (ATNAH), EC 3.5.2.5
   Allantoin + H2O + H+ <-> Allantoate  (mitochondria)
   Rhea 30819, 30820; MetaNetX MNXR95769

97. Allantoate amidinohydrolase (ATAH), EC 3.5.3.4
   Allantoate + H2O + H+ <-> (-)-Ureidoglycolate + Urea  (mitochondria)
   Rhea 11016, 11017; KEGG R02422; MetaNetX MNXR95767

98. Ureidoglycine aminohydrolase (UGAH), EC 3.5.3.9
   H2O + H+ + Ureidoglycine <-> Ammonium + (-)-Ureidoglycolate  (mitochondria)
   MetaNetX MNXR105079

99. Allantoate amidinohydrolase (decarboxylating) (ATAH_co2), EC 3.5.3.9
   Allantoate + H2O + H+ <-> CO2 + Ammonium + Ureidoglycine  (mitochondria)
   Rhea 13593, 13594; MetaNetX MNXR96116